De Novo Triacylglycerol Biosynthesis TG(24:0/22:0/18:1(9Z)) (SMP0020181, PW021056)

Organism: Homo sapiens
Category: Metabolic

Summary
A triglyceride (TG, triacylglycerol, TAG, or triacylglyceride) is an ester derived from glycerol and three fatty acids. Triglycerides are the main constituents of body fat in humans and other animals, as well as vegetable fat. They are also present in the blood to enable the bidirectional transference of adipose fat and blood glucose from the liver, and are a major component of human skin oils. (Wikipedia) De novo biosynthesis of triglycerides is also known as the phosphatidic acid pathway, and it is mainly associated with the liver and adipose tissue. All membrane-localized enzymes are coloured dark green in the image. First, dihydroxyacetone phosphate (or glycerone phosphate) from glycolysis is used by the cytosolic enzyme glycerol-3-phosphate dehydrogenase [NAD(+)] to synthesize sn-glycerol 3-phosphate. Second, the mitochondrial outer membrane enzyme glycerol-3-phosphate acyltransferase esterifies an acyl-group to the sn-1 position of sn-glycerol 3-phosphate to form 1-acyl-sn-glycerol 3-phosphate (lysophosphatidic acid or LPA). The next three steps are localized to the endoplasmic reticulum membrane. The enzyme 1-acyl-sn-glycerol-3-phosphate acyltransferase converts LPA into phosphatidic acid (1,2-diacyl-sn-glycerol 3-phosphate) by esterifying an acyl-group to the sn-2 position of the glycerol backbone. Next, magnesium-dependent phosphatidate phosphatase catalyzes the conversion of phosphatidic acid into diacylglycerol. Last, the enzyme diacylglycerol O-acyltransferase synthesizes triacylglycerol from diacylglycerol and a fatty acyl-CoA.

Proteins
Glycerol-3-phosphate acyltransferase 1, mitochondrial (GPAM, Q9HCL2); Glycerol-3-phosphate dehydrogenase [NAD(+)], cytoplasmic (GPD1, P21695); 1-acyl-sn-glycerol-3-phosphate acyltransferase alpha (AGPAT1, Q99943); Diacylglycerol O-acyltransferase 1 (DGAT1, O75907); Phosphatidate phosphatase LPIN1 (LPIN1, Q14693)

Metabolites
Coenzyme A; DG(24:0/22:0/0:0); Dihydroxyacetone phosphate; Docosanoyl-CoA; Glycerol 3-phosphate; Hydrogen Ion; LPA(24:0/0:0); NAD; NADH; Oleoyl-CoA; PA(24:0/22:0); Phosphate; TG(24:0/22:0/18:1(9Z)); Tetracosanoyl-CoA; Water

Steps
1. NADH + Dihydroxyacetone phosphate + Hydrogen Ion => NAD + Glycerol 3-phosphate; enzyme: Glycerol-3-phosphate dehydrogenase [NAD(+)], cytoplasmic (GPD1)
2. Tetracosanoyl-CoA + Glycerol 3-phosphate => Coenzyme A + LPA(24:0/0:0); enzyme: Glycerol-3-phosphate acyltransferase 1, mitochondrial (GPAM)
3. Docosanoyl-CoA + LPA(24:0/0:0) => Coenzyme A + PA(24:0/22:0); enzyme: 1-acyl-sn-glycerol-3-phosphate acyltransferase alpha (AGPAT1)
4. Water + PA(24:0/22:0) => DG(24:0/22:0/0:0) + Phosphate; enzyme: Phosphatidate phosphatase LPIN1 (LPIN1)
5. DG(24:0/22:0/0:0) + Oleoyl-CoA => Coenzyme A + TG(24:0/22:0/18:1(9Z)); enzyme: Diacylglycerol O-acyltransferase 1 (DGAT1)

Linked pathways
Glycolysis via Dihydroxyacetone phosphate

References
PMID 18238778, PMID 21873652, PMID 16214399, PMID 8944226, PMID 24549054, PMID 7772607, PMID 14702039, PMID 17974005